One subsystem of AGORA2 Mycobacterium abscessus 3A 0930 R, a genome-scale metabolic model of Mycobacterium abscessus 3A 0930 R, version 2.01: 5 reactions and 8 genes.
Reactions are grouped by the subsystem they have in other AGORA2 strains.

- D-Glucose 1-phosphate + proton + UTP <-> Diphosphate + UDPglucose in the cytoplasm. UTP-Glucose-1-Phosphate Uridylyltransferase (EC 2.7.7.9), encoded by HJ98_RS20260. MetaNetX MNXR69105.
- UDPglucose <-> UDP-D-galactose(2-) in the cytoplasm. UDPglucose 4-Epimerase (EC 5.1.3.2), encoded by HJ98_RS05325 or HJ98_RS23110 or HJ98_RS03445 or HJ98_RS18995. KEGG R00291; MetaNetX MNXR105057.
- D-galactopyranose 1-phosphate + proton + UTP <-> Diphosphate + UDP-D-galactose(2-) in the cytoplasm. Galactose-1-Phosphate Uridylyltransferase (EC 2.7.7.10, 2.7.7.64), encoded by HJ98_RS02220. Rhea 14212; KEGG R00502; MetaNetX MNXR100014.
- Water + Lactose -> D-Galactose + D-glucose in the cytoplasm. b-galactosidase (EC 3.2.1.23), encoded by HJ98_RS09620. MetaNetX MNXR93705.
- ATP + D-Galactose -> ADP + D-galactopyranose 1-phosphate + proton in the cytoplasm. Galactokinase (EC 2.7.1.6), encoded by HJ98_RS02215. MetaNetX MNXR32659.

Genes: HJ98_RS02215, HJ98_RS02220, HJ98_RS20260, HJ98_RS09620, HJ98_RS05325, HJ98_RS23110, HJ98_RS03445, HJ98_RS18995

Subsystem: Galactose metabolism